One subsystem of m9-EX_ac_e3.33Context_Model (extrevaro/e-merlin), a genome-scale metabolic model of Escherichia coli str. K-12 substr. MG1655: 45 reactions and 56 genes.
The model file names no subsystems; reactions are grouped by the subsystem or pathway that their identifiers have in BiGG, VMH, KEGG or MetaCyc, so a group may be only a fragment of its pathway.

1. Calcium / sodium antiporter (1:1)
   Calcium [cytosol] + Sodium [periplasm] <=> Calcium [periplasm] + Sodium [cytosol]
   Genes: yrbG

2. Arsenate reductase, EC 1.20.4.1
   Arsenate + 2 Reduced glutathione => Arsenite + Oxidized glutathione + H2O  (cytosol)
   Genes: grxB and arsC

3. Cadmium (Cd+2) transport out via proton antiport (periplasm)
   Cadmium [cytosol] + H+ [periplasm] => Cadmium [periplasm] + H+ [cytosol]
   Genes: zitB or fieF

4. Chloride transport out via proton antiport (2:1) (periplasm)
   2 Chloride [periplasm] + H+ [cytosol] => 2 Chloride [cytosol] + H+ [periplasm]
   Genes: clcA or clcB

5. Cyanide sulfurtransferase (periplasmic), EC 2.8.1.1
   Hydrogen cyanide + Thiosulfate => H+ + Sulfite + Thiocyanate  (periplasm)
   Genes: pspE

6. Copper transport in via permease (no H+)
   Copper [periplasm] => Copper [cytosol]
   Genes: zupT

7. Enterochelin Esterase, EC 3.1.1
   Enterochelin + 3 H2O => 3 2,3-dihydroxybenzoylserine + 3 H+  (cytosol)
   Genes: fes

8. FMNH2-dependent monooxygenase, EC 1.14.14.5
   Reduced FMN + Isethionic acid + O2 => FMN C17H19N4O9P + Glycolaldehyde + H2O + H+ + Sulfite  (cytosol)
   Genes: ssuD

9. FMNH2-dependent monooxygenase (methanesulfonate), EC 1.14.14.34, 1.14.14.5, 1.14.14.
   Reduced FMN + Methanesulfonate + O2 => Formaldehyde + FMN C17H19N4O9P + H2O + H+ + Sulfite  (cytosol)
   Genes: ssuD

10. FMNH2-dependent monooxygenase (ethanesulfonate)
   Ethanesulfonate + Reduced FMN + O2 => Acetaldehyde + FMN C17H19N4O9P + H2O + H+ + Sulfite  (cytosol)
   Genes: ssuD

11. FMNH2-dependent monooxygenase (butanesulfonate), EC 1.14.14.5
   Butanesulfonate + Reduced FMN + O2 => Butanal C4H8O + FMN C17H19N4O9P + H2O + H+ + Sulfite  (cytosol)
   Genes: ssuD

12. FMNH2-dependent monooxygenase (sulfoacetate)
   Reduced FMN + O2 + Sulfoacetate => FMN C17H19N4O9P + Glyoxylate + H2O + H+ + Sulfite  (cytosol)
   Genes: ssuD

13. Iron (II) transport via ABC system (periplasm)
   ATP C10H12N5O13P3 [cytosol] + Fe2+ [periplasm] + H2O [cytosol] => ADP C10H12N5O10P2 [cytosol] + Fe2+ [cytosol] + H+ [cytosol] + Phosphate [cytosol]
   Genes: feoB

14. Iron (II) transport in via proton symport (periplasm)
   Fe2+ [periplasm] + H+ [periplasm] => Fe2+ [cytosol] + H+ [cytosol]
   Genes: mntH

15. Iron (+2) transport in via permease (no H+)
   Fe2+ [periplasm] => Fe2+ [cytosol]
   Genes: zupT

16. Iron transport from ferric-dicitrate via ABC system (periplasm)
   ATP C10H12N5O13P3 [cytosol] + Fe(III)dicitrate [periplasm] + H2O [cytosol] => ADP C10H12N5O10P2 [cytosol] + 2 Citrate [cytosol] + Iron (Fe3+) [cytosol] + H+ [cytosol] + Phosphate [cytosol]
   Genes: fecE and fecD and fecC and fecB

17. Ferric 2,3-dihydroxybenzoylserine transport via ABC system (periplasm)
   ATP C10H12N5O13P3 [cytosol] + Ferric 2,3-dihydroxybenzoylserine [periplasm] + H2O [cytosol] => ADP C10H12N5O10P2 [cytosol] + Ferric 2,3-dihydroxybenzoylserine [cytosol] + H+ [cytosol] + Phosphate [cytosol]
   Genes: fepC and fepG and fepD and fepB

18. Fe-enterobactin transport via ABC system (periplasm), EC 3.6.3.34
   ATP C10H12N5O13P3 [cytosol] + Fe-enterobactin [periplasm] + H2O [cytosol] => ADP C10H12N5O10P2 [cytosol] + Fe-enterobactin [cytosol] + H+ [cytosol] + Phosphate [cytosol]
   Genes: fepC and fepG and fepD and fepB

19. Enterochelin Esterase (Fe containing)
   Fe-enterobactin + 3 H2O => 3 2,3-dihydroxybenzoylserine + Iron (Fe3+) + 3 H+  (cytosol)
   Genes: fes

20. Enterochelin transport (secretion periplasm)
   Enterochelin [periplasm] + H+ [periplasm] => Enterochelin [extracellular space] + H+ [cytosol]
   Genes: tolC

21. Ferroxamine reductase
   FADH2 + 2 Generic ferrioxamine-Fe-III => FAD + 2 Fe2+ + 2 Ferroxamine minus Fe(3) + 2 H+  (cytosol)
   Genes: fhuF

22. Ferroxamine reductase
   2 Generic ferrioxamine-Fe-III + Reduced FMN => 2 Fe2+ + 2 Ferroxamine minus Fe(3) + FMN C17H19N4O9P + 2 H+  (cytosol)
   Genes: fhuF

23. Ferroxamine reductase
   2 Generic ferrioxamine-Fe-III + Reduced riboflavin => 2 Fe2+ + 2 Ferroxamine minus Fe(3) + 2 H+ + Riboflavin C17H20N4O6  (cytosol)
   Genes: fhuF

24. Potassium ABC transporter (periplasm), EC 3.6.3.10, 3.6.3.12
   ATP C10H12N5O13P3 [cytosol] + H2O [cytosol] + Potassium [periplasm] => ADP C10H12N5O10P2 [cytosol] + H+ [cytosol] + Potassium [cytosol] + Phosphate [cytosol]
   Genes: (kdpC and kdpB and kdpA) or (kdpC and kdpB and kdpA and kdpF)

25. Potassium transport in via proton symport (periplasm)
   H+ [periplasm] + Potassium [periplasm] => H+ [cytosol] + Potassium [cytosol]
   Genes: kch or kup or (sapD and trkG and trkA) or (sapD and trkA and trkH)

26. Magnesium (Mg+2) transport in/out via proton antiport (periplasm)
   2 H+ [cytosol] + Magnesium [periplasm] <=> 2 H+ [periplasm] + Magnesium [cytosol]

27. Molybdate transport via ABC system (periplasm), EC 3.6.3.29
   ATP C10H12N5O13P3 [cytosol] + H2O [cytosol] + Molybdate [periplasm] => ADP C10H12N5O10P2 [cytosol] + H+ [cytosol] + Molybdate [cytosol] + Phosphate [cytosol]
   Genes: (modA and modB and modC) or (cysA and cysW and cysU and cysP) or (cysA and cysW and cysU and sbp)

28. Ammonia reversible transport (periplasm)
   Ammonium [periplasm] <=> Ammonium [cytosol]
   Genes: amtB (can also be spontaneous)

29. Sodium proton antiporter (H:NA is 1.5) (periplasm)
   3 H+ [periplasm] + 2 Sodium [cytosol] => 3 H+ [cytosol] + 2 Sodium [periplasm]
   Genes: nhaB

30. O2 transport via diffusion (periplasm)
   O2 [periplasm] <=> O2 [cytosol]
   Genes: none (spontaneous)

31. Phosphate reversible transport via symport (periplasm)
   H+ [periplasm] + Phosphate [periplasm] <=> H+ [cytosol] + Phosphate [cytosol]
   Genes: pitB or pitA

32. Sulfate transport in via proton symport (periplasm to cytoplasm)
   H+ [periplasm] + Sulfate [periplasm] => H+ [cytosol] + Sulfate [cytosol]
   Genes: dauA

33. Sulfate transport via ABC system (periplasm), EC 3.6.3.25
   ATP C10H12N5O13P3 [cytosol] + H2O [cytosol] + Sulfate [periplasm] => ADP C10H12N5O10P2 [cytosol] + H+ [cytosol] + Phosphate [cytosol] + Sulfate [cytosol]
   Genes: (modA and modB and modC) or (cysA and cysW and cysU and cysP) or (cysA and cysW and cysU and sbp)

34. Tungstate transport via ABC system (periplasm), EC 3.6.3.55
   ATP C10H12N5O13P3 [cytosol] + H2O [cytosol] + Tungstate [periplasm] => ADP C10H12N5O10P2 [cytosol] + H+ [cytosol] + Phosphate [cytosol] + Tungstate [cytosol]
   Genes: modA and modB and modC

35. Cobalt (Co+2) transport out via proton antiport (periplasm)
   Co2+ [cytosol] + H+ [periplasm] => Co2+ [periplasm] + H+ [cytosol]
   Genes: zitB or fieF

36. Cobalt transport in via permease (no H+)
   Co2+ [periplasm] => Co2+ [cytosol]
   Genes: zupT or corA

37. Manganese (Mn+2) transport out via proton antiport (periplasm)
   H+ [periplasm] + Manganese [cytosol] => H+ [cytosol] + Manganese [periplasm]
   Genes: zitB or fieF

38. Manganese transport in via permease (no H+)
   Manganese [periplasm] => Manganese [cytosol]
   Genes: zupT

39. Nickle (Ni+2) transport out via proton antiport (periplasm)
   H+ [periplasm] + Nickel [cytosol] => H+ [cytosol] + Nickel [periplasm]
   Genes: zitB or fieF

40. Nickel (+2) transport in via permease (no H+)
   Nickel [periplasm] => Nickel [cytosol]
   Genes: corA

41. Nickel transport via ABC system (uptake, periplasm), EC 3.6.3.24
   ATP C10H12N5O13P3 [cytosol] + H2O [cytosol] + Nickel [periplasm] => ADP C10H12N5O10P2 [cytosol] + H+ [cytosol] + Nickel [cytosol] + Phosphate [cytosol]
   Genes: mgtA or (nikA and nikB and nikC and nikD and nikE)

42. Nitrite transport in via proton symport, reversible (periplasm)
   H+ [periplasm] + Nitrite [periplasm] <=> H+ [cytosol] + Nitrite [cytosol]
   Genes: narK or nirC

43. Nitrate transport in via nitrite antiport (periplasm)
   Nitrite [cytosol] + Nitrate [periplasm] => Nitrite [periplasm] + Nitrate [cytosol]
   Genes: narK or narU

44. Zinc (Zn+2) transport out via proton antiport (periplasm)
   H+ [periplasm] + Zinc [cytosol] => H+ [cytosol] + Zinc [periplasm]
   Genes: zitB or fieF

45. Zinc transport in via permease (no H+)
   Zinc [periplasm] => Zinc [cytosol]
   Genes: zupT

Subsystem: Inorganic Ion Transport and Metabolism